Cardiolipin Biosynthesis CL(i-15:0/16:0/i-22:0/24:0) (SMP0316077)

Organism: Mus musculus
Category: Metabolite Pathway / Metabolic

Description
Cardiolipin (CL) is an important component of the inner mitochondrial membrane where it constitutes about 20% of the total lipid composition. It is essential for the optimal function of numerous enzymes that are involved in mitochondrial energy metabolism (Wikipedia). Cardiolipin biosynthesis occurs mainly in the mitochondria, but there also exists an alternative synthesis route for CDP-diacylglycerol that takes place in the endoplasmic reticulum. This second route may supplement this pathway. All membrane-localized enzymes are coloured dark green in the image. First, dihydroxyacetone phosphate (or glycerone phosphate) from glycolysis is used by the cytosolic enzyme glycerol-3-phosphate dehydrogenase [NAD(+)] to synthesize sn-glycerol 3-phosphate. Second, the mitochondrial outer membrane enzyme glycerol-3-phosphate acyltransferase esterifies an acyl-group to the sn-1 position of sn-glycerol 3-phosphate to form 1-acyl-sn-glycerol 3-phosphate (lysophosphatidic acid or LPA). Third, the enzyme 1-acyl-sn-glycerol-3-phosphate acyltransferase converts LPA into phosphatidic acid (PA or 1,2-diacyl-sn-glycerol 3-phosphate) by esterifying an acyl-group to the sn-2 position of the glycerol backbone. PA is then transferred to the inner mitochondrial membrane to continue cardiolipin synthesis. Fourth, magnesium-dependent phosphatidate cytidylyltransferase catalyzes the conversion of PA into CDP-diacylglycerol. Fifth, CDP-diacylglycerol--glycerol-3-phosphate 3-phosphatidyltransferase synthesizes phosphatidylglycerophosphate (PGP). Sixth, phosphatidylglycerophosphatase and protein-tyrosine phosphatase dephosphorylates PGP to form phosphatidylglycerol (PG). Last, cardiolipin synthase catalyzes the synthesis of cardiolipin by transferring a phosphatidyl group from a second CDP-diacylglycerol to PG. It requires a divalent metal cation cofactor.

References
PMID 3027100, PMID 3755721, PMID 3015943, PMID 1721057, PMID 16682971, PMID 16141072